One subsystem of AGORA2 Helicobacter pylori F57, a genome-scale metabolic model of Helicobacter pylori F57, version 2.01: 8 reactions and 7 genes.
Reactions are grouped by the subsystem they have in other AGORA2 strains.

- L-alanine + proton + Pimeloyl-CoA <=> 8-Amino-7-oxononanoate + Carbon dioxide + Coenzyme A in the cytoplasm. 8-amino-7-oxononanoate synthase (EC 2.3.1.47), no gene assigned. MetaNetX MNXR733.
- 8-Amino-7-oxononanoate + S-Adenosyl-L-methionine <=> S-Adenosyl-4-methylthio-2-oxobutanoate + 7,8-Diaminononanoate in the cytoplasm. adenosylmethionine-8-amino-7-oxononanoate transaminase (EC 2.6.1.62), encoded by 866346.4.1054.peg. MetaNetX MNXR700.
- ATP + Carbon dioxide + 7,8-Diaminononanoate => ADP + Dethiobiotin + 3 proton + hydrogenphosphate in the cytoplasm. dethiobiotin synthase (EC 6.3.3.3), encoded by 866346.4.1406.peg. MetaNetX MNXR1455.
- S-Adenosyl-L-methionine + Dethiobiotin + Sulfur => Biotin + 5-Deoxyadenosine + proton + L-methionine in the cytoplasm. Biotin synthase (EC 2.8.1.6), encoded by 866346.4.1416.peg. MetaNetX MNXR81823.
- d-biotin d-sulfoxide + proton + Nicotinamide adenine dinucleotide - reduced => Biotin + Water + Nicotinamide adenine dinucleotide in the cytoplasm. Biotin sulfoxide reductase (EC 1.-.-.-), encoded by HPF57_RS05150. MetaNetX MNXR26767.
- d-biotin d-sulfoxide + proton + Nicotinamide adenine dinucleotide phosphate - reduced => Biotin + Water + Nicotinamide adenine dinucleotide phosphate in the cytoplasm. Biotin sulfoxide reductase (EC 1.-.-.-), encoded by HPF57_RS05150. MetaNetX MNXR26768.
- Holocarboxylase (biotin covalent bound to Lys residue of apoC) + ATP + Bicarbonate => ADP + Carboxybiotin-carboxyl-carrier protein + proton + hydrogenphosphate in the cytoplasm. biotin-carboxyl-carrier-protein:carbon-dioxide ligase (ADP-forming), encoded by HPF57_RS05330 and unknown genes and HPF57_RS05335.
- S-Adenosyl-L-methionine + Malonyl-CoA => S-Adenosyl-L-homocysteine + Malonyl-CoA methyl ester in the cytoplasm. Malonyl-CoA methyltransferase BioC (EC 2.1.1.197), encoded by 866346.4.1301_2.peg.

Subsystem: Biotin metabolism